Squalene and cholesterol synthesis in Cutibacterium acnes HL013PA1
Subsystem of AGORA2 Cutibacterium acnes HL013PA1, a genome-scale metabolic model of Cutibacterium acnes HL013PA1, version 2.01. It holds 4 reactions and 6 genes.

1. Diphosphomevalonate Decarboxylase, Cytosol
   (R)-5-Diphosphomevalonate + ATP → ADP + Carbon dioxide + Isopentenyl diphosphate + hydrogenphosphate  (cytosol)
   Genes: WP_002519989.1

2. Isopentenyl-Diphosphate D-Isomerase, EC 5.3.3.2
   Isopentenyl diphosphate ⇌ Dimethylallyl diphosphate  (cytosol)
   Genes: WP_002516279.1 or HMPREF9567_RS02865

3. (2E,6E)-farnesyl-diphosphate diphosphate-lyase(alpha-farnesene-forming)
   Farnesyl diphosphate ⇌ alpha-Farnesene + Diphosphate  (cytosol)
   Genes: HMPREF9567_RS06360 or WP_002517990.1

4. Mevalonate Kinase (ATP) Cytosol
   ATP + (R)-mevalonate → (R)-5-phosphonatomevalonate(3-) + ADP + proton  (cytosol)
   Genes: HMPREF9567_RS12045